modelKMX_EST (edkerk/pcSecYeastSpecies): Transport (part 49 of 110)
Organism: an organism or community that the file does not name
21473 reactions and 269 genes.
The model file names no subsystems; reactions are grouped by the subsystem or pathway that their identifiers have in BiGG, VMH, KEGG or MetaCyc, so a group may be only a fragment of its pathway.

7287. r_1174_complex_formation
   KLMA 10516 folding [extracellular] → r 1174 complex [cytoplasm]

7288. KLMA_10518 Signal peptidase (KLMA_10518_co_translation_TC_sec_SPC_complex)
   H2O [cytoplasm] + KLMA 10518 translocate 3 [cytoplasm] → KLMA_10518 [endoplasmic reticulum] + KLMA_10518_sp [endoplasmic reticulum]

7289. KLMA_10518_OG_EROG_Pmt2p_Pmt5p_Pmt1p_Pmt6p_Pmt4p_Pmt3p_complex ER O-glycosylation (KLMA_10518_OG_EROG_sec_Pmt2p_Pmt5p_Pmt1p_Pmt6p_Pmt4p_Pmt3p_complex)
   dolichyl D-mannosyl phosphate [endoplasmic reticulum] + KLMA_10518 [endoplasmic reticulum] → dolichyl phosphate[endoplasmic reticulum] + KLMA_10518_OG_M1 [endoplasmic reticulum]

7290. KLMA_10518_export sp to cytosol (KLMA_10518_export_sp_to_c)
   KLMA_10518_sp [endoplasmic reticulum] → KLMA 10518 sp [cytoplasm]

7291. KLMA_10518_OG_M1_M9_Survaliancecplx formation of misfoled protein_Yos9p_Hrd1p_Hrd3p (KLMA_10518_ERADL_sec_Sbh1p_Sss1p_Ssh1p_Cdc48p_Ubx2p_Ufd1p_Npl4p_complex)
   8 Ubiquitin for Transfer [cytoplasm] + KLMA_10518_OG_M1_M9_misf_G5 [endoplasmic reticulum] → 8 Ubiquitin [cytoplasm] + KLMA 10518 OG M1 M9 misf G6 [cytoplasm]

7292. KLMA 10518 OG M1 M9 ERAD sec Dsk2p Rad23p Png1p Uba1p complex (KLMA_10518_ERAD7A_sec_Dsk2p_Rad23p_Png1p_Uba1p_complex)
   KLMA 10518 OG M1 M9 misf G6 [cytoplasm] → 24 N-acetyl-alpha-D-glucosamine 1-phosphate [cytoplasm] + 85 D-mannose [endoplasmic reticulum] + KLMA 10518 misfolding [cytoplasm]

7293. KLMA 10518 OG M1 M8 GNG G4 GOG G2 mature HDSVI Arf1p Pep12p Swa2p Chc1p Clc1p Apl4p Apl2p Apm1p Aps1p (KLMA_10518_HDSVI_sec_Arf1p_Pep12p_Swa2p_Chc1p_Clc1p_Apl4p_Apl2p_Apm1p_Aps1p_complex)
   H2O [cytoplasm] + GTP [cytoplasm] + KLMA 10518 OG M1 M8 GNG G4 GOG G2 mature[Golgi] [Golgi] → H+ [cytoplasm] + phosphate [cytoplasm] + GDP [cytoplasm] + KLMA_10518_OG_M1_M8_GNG_G4_GOG_G2_mature [cell envelope]

7294. KLMA 10518 OG M1 M8 GNG G4 GOG G2 mature HDSVII Vps1p Chc1p Clc1p (KLMA_10518_HDSVII_sec_Vps1p_Chc1p_Clc1p_complex)
   H2O [cytoplasm] + GTP [cytoplasm] + KLMA_10518_OG_M1_M8_GNG_G4_GOG_G2_mature [cell envelope] → H+ [cytoplasm] + phosphate [cytoplasm] + GDP [cytoplasm] + KLMA 10518 folding [extracellular]

7295. r_0096_complex_formation
   KLMA 10518 folding [extracellular] → r 0096 complex [cytoplasm]

7296. r_0098_complex_formation
   KLMA 10518 folding [extracellular] → r 0098 complex [cytoplasm]

7297. r_0105_complex_formation
   KLMA 10518 folding [extracellular] → r 0105 complex [cytoplasm]

7298. KLMA_10519 Signal peptidase (KLMA_10519_co_translation_TC_sec_SPC_complex)
   H2O [cytoplasm] + KLMA 10519 translocate 3 [cytoplasm] → KLMA_10519 [endoplasmic reticulum] + KLMA_10519_sp [endoplasmic reticulum]

7299. KLMA_10519_export sp to cytosol (KLMA_10519_export_sp_to_c)
   KLMA_10519_sp [endoplasmic reticulum] → KLMA 10519 sp [cytoplasm]

7300. KLMA_10519_Survaliancecplx formation of misfoled protein_Yos9p_Hrd1p_Hrd3p (KLMA_10519_ERADL_sec_Sbh1p_Sss1p_Ssh1p_Cdc48p_Ubx2p_Ufd1p_Npl4p_complex)
   8 Ubiquitin for Transfer [cytoplasm] + KLMA_10519_misf_G5 [endoplasmic reticulum] → 8 Ubiquitin [cytoplasm] + KLMA 10519 misf G6 [cytoplasm]

7301. KLMA 10519 mature LDSV Arf1p Sec3p Sec5p Sec6p Sec8p Sec10p Sec15p Exo70p Exo84p Sec4p Chc1p Clc1p (KLMA_10519_LDSV_sec_Arf1p_Sec3p_Sec5p_Sec6p_Sec8p_Sec10p_Sec15p_Exo70p_Exo84p_Sec4p_Chc1p_Clc1p_complex)
   H2O [cytoplasm] + GTP [cytoplasm] + KLMA 10519 mature[Golgi] [Golgi] → H+ [cytoplasm] + phosphate [cytoplasm] + GDP [cytoplasm] + KLMA_10519_folding [cell envelope]

7302. r_1414_1_fwd_complex_formation
   KLMA_10519_folding [cell envelope] → r 1414 1 fwd complex [cytoplasm]

7303. r_1414_1_rvs_complex_formation
   KLMA_10519_folding [cell envelope] → r 1414 1 rvs complex [cytoplasm]

7304. r_1415_2_fwd_complex_formation
   KLMA_10519_folding [cell envelope] → r 1415 2 fwd complex [cytoplasm]

7305. r_1415_2_rvs_complex_formation
   KLMA_10519_folding [cell envelope] → r 1415 2 rvs complex [cytoplasm]

7306. r_1435_2_fwd_complex_formation
   KLMA_10519_folding [cell envelope] → r 1435 2 fwd complex [cytoplasm]

7307. r_1435_2_rvs_complex_formation
   KLMA_10519_folding [cell envelope] → r 1435 2 rvs complex [cytoplasm]

7308. r_1436_2_fwd_complex_formation
   KLMA_10519_folding [cell envelope] → r 1436 2 fwd complex [cytoplasm]

7309. r_1436_2_rvs_complex_formation
   KLMA_10519_folding [cell envelope] → r 1436 2 rvs complex [cytoplasm]

7310. r_1441_2_fwd_complex_formation
   KLMA_10519_folding [cell envelope] → r 1441 2 fwd complex [cytoplasm]

7311. r_1441_2_rvs_complex_formation
   KLMA_10519_folding [cell envelope] → r 1441 2 rvs complex [cytoplasm]

7312. r_1447_1_fwd_complex_formation
   KLMA_10519_folding [cell envelope] → r 1447 1 fwd complex [cytoplasm]

7313. r_1447_1_rvs_complex_formation
   KLMA_10519_folding [cell envelope] → r 1447 1 rvs complex [cytoplasm]

7314. r_1459_2_fwd_complex_formation
   KLMA_10519_folding [cell envelope] → r 1459 2 fwd complex [cytoplasm]

7315. r_1459_2_rvs_complex_formation
   KLMA_10519_folding [cell envelope] → r 1459 2 rvs complex [cytoplasm]

7316. r_1460_3_fwd_complex_formation
   KLMA_10519_folding [cell envelope] → r 1460 3 fwd complex [cytoplasm]

7317. r_1460_3_rvs_complex_formation
   KLMA_10519_folding [cell envelope] → r 1460 3 rvs complex [cytoplasm]

7318. r_1471_2_fwd_complex_formation
   KLMA_10519_folding [cell envelope] → r 1471 2 fwd complex [cytoplasm]

7319. r_1471_2_rvs_complex_formation
   KLMA_10519_folding [cell envelope] → r 1471 2 rvs complex [cytoplasm]

7320. r_1472_2_fwd_complex_formation
   KLMA_10519_folding [cell envelope] → r 1472 2 fwd complex [cytoplasm]

7321. r_1472_2_rvs_complex_formation
   KLMA_10519_folding [cell envelope] → r 1472 2 rvs complex [cytoplasm]

7322. r_1479_2_fwd_complex_formation
   KLMA_10519_folding [cell envelope] → r 1479 2 fwd complex [cytoplasm]

7323. r_1479_2_rvs_complex_formation
   KLMA_10519_folding [cell envelope] → r 1479 2 rvs complex [cytoplasm]

7324. r_1489_2_complex_formation
   KLMA_10519_folding [cell envelope] → r 1489 2 complex [cytoplasm]

7325. r_1490_3_fwd_complex_formation
   KLMA_10519_folding [cell envelope] → r 1490 3 fwd complex [cytoplasm]

7326. r_1490_3_rvs_complex_formation
   KLMA_10519_folding [cell envelope] → r 1490 3 rvs complex [cytoplasm]

7327. r_1492_1_fwd_complex_formation
   KLMA_10519_folding [cell envelope] → r 1492 1 fwd complex [cytoplasm]

7328. r_1492_1_rvs_complex_formation
   KLMA_10519_folding [cell envelope] → r 1492 1 rvs complex [cytoplasm]

7329. r_1493_2_fwd_complex_formation
   KLMA_10519_folding [cell envelope] → r 1493 2 fwd complex [cytoplasm]

7330. r_1493_2_rvs_complex_formation
   KLMA_10519_folding [cell envelope] → r 1493 2 rvs complex [cytoplasm]

7331. r_1494_2_fwd_complex_formation
   KLMA_10519_folding [cell envelope] → r 1494 2 fwd complex [cytoplasm]

7332. r_1494_2_rvs_complex_formation
   KLMA_10519_folding [cell envelope] → r 1494 2 rvs complex [cytoplasm]

7333. r_1584_1_fwd_complex_formation
   KLMA_10519_folding [cell envelope] → r 1584 1 fwd complex [cytoplasm]

7334. r_1584_1_rvs_complex_formation
   KLMA_10519_folding [cell envelope] → r 1584 1 rvs complex [cytoplasm]

7335. r_1643_1_fwd_complex_formation
   KLMA_10519_folding [cell envelope] → r 1643 1 fwd complex [cytoplasm]

7336. r_1643_1_rvs_complex_formation
   KLMA_10519_folding [cell envelope] → r 1643 1 rvs complex [cytoplasm]

7337. r_1644_1_fwd_complex_formation
   KLMA_10519_folding [cell envelope] → r 1644 1 fwd complex [cytoplasm]

7338. r_1644_1_rvs_complex_formation
   KLMA_10519_folding [cell envelope] → r 1644 1 rvs complex [cytoplasm]

7339. r_1658_1_fwd_complex_formation
   KLMA_10519_folding [cell envelope] → r 1658 1 fwd complex [cytoplasm]

7340. r_1658_1_rvs_complex_formation
   KLMA_10519_folding [cell envelope] → r 1658 1 rvs complex [cytoplasm]

7341. r_1661_1_fwd_complex_formation
   KLMA_10519_folding [cell envelope] → r 1661 1 fwd complex [cytoplasm]

7342. r_1661_1_rvs_complex_formation
   KLMA_10519_folding [cell envelope] → r 1661 1 rvs complex [cytoplasm]

7343. r_1666_1_fwd_complex_formation
   KLMA_10519_folding [cell envelope] → r 1666 1 fwd complex [cytoplasm]

7344. r_1666_1_rvs_complex_formation
   KLMA_10519_folding [cell envelope] → r 1666 1 rvs complex [cytoplasm]

7345. KLMA_10527 Signal peptidase (KLMA_10527_co_translation_TC_sec_SPC_complex)
   H2O [cytoplasm] + KLMA 10527 translocate 3 [cytoplasm] → KLMA_10527 [endoplasmic reticulum] + KLMA_10527_sp [endoplasmic reticulum]

7346. KLMA_10527_OG_EROG_Pmt2p_Pmt5p_Pmt1p_Pmt6p_Pmt4p_Pmt3p_complex ER O-glycosylation (KLMA_10527_OG_EROG_sec_Pmt2p_Pmt5p_Pmt1p_Pmt6p_Pmt4p_Pmt3p_complex)
   dolichyl D-mannosyl phosphate [endoplasmic reticulum] + KLMA_10527 [endoplasmic reticulum] → dolichyl phosphate[endoplasmic reticulum] + KLMA_10527_OG_M1 [endoplasmic reticulum]

7347. KLMA_10527_export sp to cytosol (KLMA_10527_export_sp_to_c)
   KLMA_10527_sp [endoplasmic reticulum] → KLMA 10527 sp [cytoplasm]

7348. KLMA_10527_OG_M1_M9_Survaliancecplx formation of misfoled protein_Yos9p_Hrd1p_Hrd3p (KLMA_10527_ERADL_sec_Sbh1p_Sss1p_Ssh1p_Cdc48p_Ubx2p_Ufd1p_Npl4p_complex)
   8 Ubiquitin for Transfer [cytoplasm] + KLMA_10527_OG_M1_M9_misf_G5 [endoplasmic reticulum] → 8 Ubiquitin [cytoplasm] + KLMA 10527 OG M1 M9 misf G6 [cytoplasm]

7349. KLMA 10527 OG M1 M9 ERAD sec Dsk2p Rad23p Png1p Uba1p complex (KLMA_10527_ERAD7A_sec_Dsk2p_Rad23p_Png1p_Uba1p_complex)
   KLMA 10527 OG M1 M9 misf G6 [cytoplasm] → 2 N-acetyl-alpha-D-glucosamine 1-phosphate [cytoplasm] + 8 D-mannose [endoplasmic reticulum] + KLMA 10527 misfolding [cytoplasm]

7350. KLMA 10527 OG M1 M8 GNG G4 GOG G2 mature LDSV Arf1p Sec3p Sec5p Sec6p Sec8p Sec10p Sec15p Exo70p Exo84p Sec4p Chc1p Clc1p (KLMA_10527_LDSV_sec_Arf1p_Sec3p_Sec5p_Sec6p_Sec8p_Sec10p_Sec15p_Exo70p_Exo84p_Sec4p_Chc1p_Clc1p_complex)
   H2O [cytoplasm] + GTP [cytoplasm] + KLMA 10527 OG M1 M8 GNG G4 GOG G2 mature[Golgi] [Golgi] → H+ [cytoplasm] + phosphate [cytoplasm] + GDP [cytoplasm] + KLMA_10527_folding [cell envelope]

7351. r_1567_5_complex_formation
   KLMA_10527_folding [cell envelope] → r 1567 5 complex [cytoplasm]

7352. r_1627_5_complex_formation
   KLMA_10527_folding [cell envelope] → r 1627 5 complex [cytoplasm]

7353. r_1645_5_complex_formation
   KLMA_10527_folding [cell envelope] → r 1645 5 complex [cytoplasm]

7354. r_1652_5_complex_formation
   KLMA_10527_folding [cell envelope] → r 1652 5 complex [cytoplasm]

7355. r_1656_5_complex_formation
   KLMA_10527_folding [cell envelope] → r 1656 5 complex [cytoplasm]

7356. r_1680_5_complex_formation
   KLMA_10527_folding [cell envelope] → r 1680 5 complex [cytoplasm]

7357. KLMA_10532_Post_translation_PSTA_sec_BIP_NEFS_complex
   15 ATP [cytoplasm] + 15 H2O [cytoplasm] + KLMA 10532 translocate 3 [cytoplasm] → 15 H+ [cytoplasm] + 15 ADP [cytoplasm] + 15 phosphate [cytoplasm] + KLMA_10532 [endoplasmic reticulum]

7358. KLMA_10532_Survaliancecplx formation of misfoled protein_Yos9p_Hrd1p_Hrd3p (KLMA_10532_ERADL_sec_Sbh1p_Sss1p_Ssh1p_Cdc48p_Ubx2p_Ufd1p_Npl4p_complex)
   8 Ubiquitin for Transfer [cytoplasm] + KLMA_10532_misf_G5 [endoplasmic reticulum] → 8 Ubiquitin [cytoplasm] + KLMA 10532 misf G6 [cytoplasm]

7359. KLMA 10532 mature LDSV Arf1p Sec3p Sec5p Sec6p Sec8p Sec10p Sec15p Exo70p Exo84p Sec4p Chc1p Clc1p (KLMA_10532_LDSV_sec_Arf1p_Sec3p_Sec5p_Sec6p_Sec8p_Sec10p_Sec15p_Exo70p_Exo84p_Sec4p_Chc1p_Clc1p_complex)
   H2O [cytoplasm] + GTP [cytoplasm] + KLMA 10532 mature[Golgi] [Golgi] → H+ [cytoplasm] + phosphate [cytoplasm] + GDP [cytoplasm] + KLMA_10532_folding [cell envelope]

7360. r_1318_25_complex_formation
   KLMA_10532_folding [cell envelope] → r 1318 25 complex [cytoplasm]

7361. r_1319_25_fwd_complex_formation
   KLMA_10532_folding [cell envelope] → r 1319 25 fwd complex [cytoplasm]

7362. r_1319_25_rvs_complex_formation
   KLMA_10532_folding [cell envelope] → r 1319 25 rvs complex [cytoplasm]

7363. r_1322_15_complex_formation
   KLMA_10532_folding [cell envelope] → r 1322 15 complex [cytoplasm]

7364. r_1327_25_complex_formation
   KLMA_10532_folding [cell envelope] → r 1327 25 complex [cytoplasm]

7365. r_1330_25_complex_formation
   KLMA_10532_folding [cell envelope] → r 1330 25 complex [cytoplasm]

7366. r_1332_20_complex_formation
   KLMA_10532_folding [cell envelope] → r 1332 20 complex [cytoplasm]

7367. r_1340_16_complex_formation
   KLMA_10532_folding [cell envelope] → r 1340 16 complex [cytoplasm]

7368. r_1342_25_complex_formation
   KLMA_10532_folding [cell envelope] → r 1342 25 complex [cytoplasm]

7369. r_1345_19_complex_formation
   KLMA_10532_folding [cell envelope] → r 1345 19 complex [cytoplasm]

7370. r_1346_7_fwd_complex_formation
   KLMA_10532_folding [cell envelope] → r 1346 7 fwd complex [cytoplasm]

7371. r_1346_7_rvs_complex_formation
   KLMA_10532_folding [cell envelope] → r 1346 7 rvs complex [cytoplasm]

7372. r_1354_26_complex_formation
   KLMA_10532_folding [cell envelope] → r 1354 26 complex [cytoplasm]

7373. r_1356_24_complex_formation
   KLMA_10532_folding [cell envelope] → r 1356 24 complex [cytoplasm]

7374. r_1357_27_complex_formation
   KLMA_10532_folding [cell envelope] → r 1357 27 complex [cytoplasm]

7375. r_1359_15_complex_formation
   KLMA_10532_folding [cell envelope] → r 1359 15 complex [cytoplasm]

7376. r_1361_26_complex_formation
   KLMA_10532_folding [cell envelope] → r 1361 26 complex [cytoplasm]

7377. r_1362_18_complex_formation
   KLMA_10532_folding [cell envelope] → r 1362 18 complex [cytoplasm]

7378. r_1363_27_complex_formation
   KLMA_10532_folding [cell envelope] → r 1363 27 complex [cytoplasm]

7379. r_1364_25_complex_formation
   KLMA_10532_folding [cell envelope] → r 1364 25 complex [cytoplasm]

7380. r_1365_29_complex_formation
   KLMA_10532_folding [cell envelope] → r 1365 29 complex [cytoplasm]

7381. r_1367_27_complex_formation
   KLMA_10532_folding [cell envelope] → r 1367 27 complex [cytoplasm]

7382. r_1368_25_complex_formation
   KLMA_10532_folding [cell envelope] → r 1368 25 complex [cytoplasm]

7383. r_1369_26_complex_formation
   KLMA_10532_folding [cell envelope] → r 1369 26 complex [cytoplasm]

7384. r_1370_16_complex_formation
   KLMA_10532_folding [cell envelope] → r 1370 16 complex [cytoplasm]

7385. r_1371_26_complex_formation
   KLMA_10532_folding [cell envelope] → r 1371 26 complex [cytoplasm]

7386. r_1373_26_complex_formation
   KLMA_10532_folding [cell envelope] → r 1373 26 complex [cytoplasm]

7387. r_1374_25_complex_formation
   KLMA_10532_folding [cell envelope] → r 1374 25 complex [cytoplasm]

7388. r_1375_26_complex_formation
   KLMA_10532_folding [cell envelope] → r 1375 26 complex [cytoplasm]

7389. r_1376_25_complex_formation
   KLMA_10532_folding [cell envelope] → r 1376 25 complex [cytoplasm]

7390. r_1377_27_complex_formation
   KLMA_10532_folding [cell envelope] → r 1377 27 complex [cytoplasm]

7391. r_1378_27_complex_formation
   KLMA_10532_folding [cell envelope] → r 1378 27 complex [cytoplasm]

7392. r_1379_26_complex_formation
   KLMA_10532_folding [cell envelope] → r 1379 26 complex [cytoplasm]

7393. r_1401_25_complex_formation
   KLMA_10532_folding [cell envelope] → r 1401 25 complex [cytoplasm]

7394. r_1402_25_complex_formation
   KLMA_10532_folding [cell envelope] → r 1402 25 complex [cytoplasm]

7395. r_1403_25_complex_formation
   KLMA_10532_folding [cell envelope] → r 1403 25 complex [cytoplasm]

7396. r_1420_6_fwd_complex_formation
   KLMA_10532_folding [cell envelope] → r 1420 6 fwd complex [cytoplasm]

7397. r_1420_6_rvs_complex_formation
   KLMA_10532_folding [cell envelope] → r 1420 6 rvs complex [cytoplasm]

7398. r_1422_6_fwd_complex_formation
   KLMA_10532_folding [cell envelope] → r 1422 6 fwd complex [cytoplasm]

7399. r_1422_6_rvs_complex_formation
   KLMA_10532_folding [cell envelope] → r 1422 6 rvs complex [cytoplasm]

7400. r_1451_13_fwd_complex_formation
   KLMA_10532_folding [cell envelope] → r 1451 13 fwd complex [cytoplasm]

7401. r_1451_13_rvs_complex_formation
   KLMA_10532_folding [cell envelope] → r 1451 13 rvs complex [cytoplasm]

7402. r_1453_18_fwd_complex_formation
   KLMA_10532_folding [cell envelope] → r 1453 18 fwd complex [cytoplasm]

7403. r_1453_18_rvs_complex_formation
   KLMA_10532_folding [cell envelope] → r 1453 18 rvs complex [cytoplasm]

7404. r_1458_19_fwd_complex_formation
   KLMA_10532_folding [cell envelope] → r 1458 19 fwd complex [cytoplasm]

7405. r_1458_19_rvs_complex_formation
   KLMA_10532_folding [cell envelope] → r 1458 19 rvs complex [cytoplasm]

7406. r_1462_10_fwd_complex_formation
   KLMA_10532_folding [cell envelope] → r 1462 10 fwd complex [cytoplasm]

7407. r_1462_10_rvs_complex_formation
   KLMA_10532_folding [cell envelope] → r 1462 10 rvs complex [cytoplasm]

7408. r_1463_10_fwd_complex_formation
   KLMA_10532_folding [cell envelope] → r 1463 10 fwd complex [cytoplasm]

7409. r_1463_10_rvs_complex_formation
   KLMA_10532_folding [cell envelope] → r 1463 10 rvs complex [cytoplasm]

7410. KLMA_10545 Signal peptidase (KLMA_10545_co_translation_TC_sec_SPC_complex)
   H2O [cytoplasm] + KLMA 10545 translocate 3 [cytoplasm] → KLMA_10545 [endoplasmic reticulum] + KLMA_10545_sp [endoplasmic reticulum]

7411. KLMA_10545_export sp to cytosol (KLMA_10545_export_sp_to_c)
   KLMA_10545_sp [endoplasmic reticulum] → KLMA 10545 sp [cytoplasm]

7412. KLMA_10545_M9_Survaliancecplx formation of misfoled protein_Yos9p_Hrd1p_Hrd3p (KLMA_10545_ERADL_sec_Sbh1p_Sss1p_Ssh1p_Cdc48p_Ubx2p_Ufd1p_Npl4p_complex)
   8 Ubiquitin for Transfer [cytoplasm] + KLMA_10545_M9_misf_G5 [endoplasmic reticulum] → 8 Ubiquitin [cytoplasm] + KLMA 10545 M9 misf G6 [cytoplasm]

7413. KLMA 10545 M9 ERAD sec Dsk2p Rad23p Png1p Uba1p complex (KLMA_10545_ERAD7A_sec_Dsk2p_Rad23p_Png1p_Uba1p_complex)
   KLMA 10545 M9 misf G6 [cytoplasm] → 2 N-acetyl-alpha-D-glucosamine 1-phosphate [cytoplasm] + 7 D-mannose [endoplasmic reticulum] + KLMA 10545 misfolding [cytoplasm]

7414. KLMA 10545 M8 GNG G4 mature LDSV Arf1p Sec3p Sec5p Sec6p Sec8p Sec10p Sec15p Exo70p Exo84p Sec4p Chc1p Clc1p (KLMA_10545_LDSV_sec_Arf1p_Sec3p_Sec5p_Sec6p_Sec8p_Sec10p_Sec15p_Exo70p_Exo84p_Sec4p_Chc1p_Clc1p_complex)
   H2O [cytoplasm] + GTP [cytoplasm] + KLMA 10545 M8 GNG G4 mature[Golgi] [Golgi] → H+ [cytoplasm] + phosphate [cytoplasm] + GDP [cytoplasm] + KLMA_10545_folding [cell envelope]

7415. r_1321_1_fwd_complex_formation
   KLMA_10545_folding [cell envelope] → r 1321 1 fwd complex [cytoplasm]

7416. r_1321_1_rvs_complex_formation
   KLMA_10545_folding [cell envelope] → r 1321 1 rvs complex [cytoplasm]

7417. r_1323_1_fwd_complex_formation
   KLMA_10545_folding [cell envelope] → r 1323 1 fwd complex [cytoplasm]

7418. r_1323_1_rvs_complex_formation
   KLMA_10545_folding [cell envelope] → r 1323 1 rvs complex [cytoplasm]

7419. r_1324_1_fwd_complex_formation
   KLMA_10545_folding [cell envelope] → r 1324 1 fwd complex [cytoplasm]

7420. r_1324_1_rvs_complex_formation
   KLMA_10545_folding [cell envelope] → r 1324 1 rvs complex [cytoplasm]

7421. r_1326_1_fwd_complex_formation
   KLMA_10545_folding [cell envelope] → r 1326 1 fwd complex [cytoplasm]

7422. r_1326_1_rvs_complex_formation
   KLMA_10545_folding [cell envelope] → r 1326 1 rvs complex [cytoplasm]

7423. r_1331_1_fwd_complex_formation
   KLMA_10545_folding [cell envelope] → r 1331 1 fwd complex [cytoplasm]

7424. r_1331_1_rvs_complex_formation
   KLMA_10545_folding [cell envelope] → r 1331 1 rvs complex [cytoplasm]

7425. r_1334_1_fwd_complex_formation
   KLMA_10545_folding [cell envelope] → r 1334 1 fwd complex [cytoplasm]

7426. r_1334_1_rvs_complex_formation
   KLMA_10545_folding [cell envelope] → r 1334 1 rvs complex [cytoplasm]

7427. r_1335_1_fwd_complex_formation
   KLMA_10545_folding [cell envelope] → r 1335 1 fwd complex [cytoplasm]

7428. r_1335_1_rvs_complex_formation
   KLMA_10545_folding [cell envelope] → r 1335 1 rvs complex [cytoplasm]

7429. r_1336_1_fwd_complex_formation
   KLMA_10545_folding [cell envelope] → r 1336 1 fwd complex [cytoplasm]

7430. r_1336_1_rvs_complex_formation
   KLMA_10545_folding [cell envelope] → r 1336 1 rvs complex [cytoplasm]

7431. r_1337_1_fwd_complex_formation
   KLMA_10545_folding [cell envelope] → r 1337 1 fwd complex [cytoplasm]

7432. r_1337_1_rvs_complex_formation
   KLMA_10545_folding [cell envelope] → r 1337 1 rvs complex [cytoplasm]

7433. r_1338_1_fwd_complex_formation
   KLMA_10545_folding [cell envelope] → r 1338 1 fwd complex [cytoplasm]

7434. r_1338_1_rvs_complex_formation
   KLMA_10545_folding [cell envelope] → r 1338 1 rvs complex [cytoplasm]

7435. r_1339_1_fwd_complex_formation
   KLMA_10545_folding [cell envelope] → r 1339 1 fwd complex [cytoplasm]

7436. r_1339_1_rvs_complex_formation
   KLMA_10545_folding [cell envelope] → r 1339 1 rvs complex [cytoplasm]

7437. r_1343_1_fwd_complex_formation
   KLMA_10545_folding [cell envelope] → r 1343 1 fwd complex [cytoplasm]

7438. r_1343_1_rvs_complex_formation
   KLMA_10545_folding [cell envelope] → r 1343 1 rvs complex [cytoplasm]

7439. r_1344_1_fwd_complex_formation
   KLMA_10545_folding [cell envelope] → r 1344 1 fwd complex [cytoplasm]

7440. r_1344_1_rvs_complex_formation
   KLMA_10545_folding [cell envelope] → r 1344 1 rvs complex [cytoplasm]

7441. r_1350_1_fwd_complex_formation
   KLMA_10545_folding [cell envelope] → r 1350 1 fwd complex [cytoplasm]

7442. r_1350_1_rvs_complex_formation
   KLMA_10545_folding [cell envelope] → r 1350 1 rvs complex [cytoplasm]

7443. r_1355_1_fwd_complex_formation
   KLMA_10545_folding [cell envelope] → r 1355 1 fwd complex [cytoplasm]

7444. r_1355_1_rvs_complex_formation
   KLMA_10545_folding [cell envelope] → r 1355 1 rvs complex [cytoplasm]

7445. r_1380_1_fwd_complex_formation
   KLMA_10545_folding [cell envelope] → r 1380 1 fwd complex [cytoplasm]

7446. r_1380_1_rvs_complex_formation
   KLMA_10545_folding [cell envelope] → r 1380 1 rvs complex [cytoplasm]

7447. r_1381_1_fwd_complex_formation
   KLMA_10545_folding [cell envelope] → r 1381 1 fwd complex [cytoplasm]

7448. r_1381_1_rvs_complex_formation
   KLMA_10545_folding [cell envelope] → r 1381 1 rvs complex [cytoplasm]

7449. r_1382_2_fwd_complex_formation
   KLMA_10545_folding [cell envelope] → r 1382 2 fwd complex [cytoplasm]

7450. r_1382_2_rvs_complex_formation
   KLMA_10545_folding [cell envelope] → r 1382 2 rvs complex [cytoplasm]

7451. r_1390_1_fwd_complex_formation
   KLMA_10545_folding [cell envelope] → r 1390 1 fwd complex [cytoplasm]

7452. r_1390_1_rvs_complex_formation
   KLMA_10545_folding [cell envelope] → r 1390 1 rvs complex [cytoplasm]

7453. r_1392_1_fwd_complex_formation
   KLMA_10545_folding [cell envelope] → r 1392 1 fwd complex [cytoplasm]

7454. r_1392_1_rvs_complex_formation
   KLMA_10545_folding [cell envelope] → r 1392 1 rvs complex [cytoplasm]

7455. r_1395_1_fwd_complex_formation
   KLMA_10545_folding [cell envelope] → r 1395 1 fwd complex [cytoplasm]

7456. r_1395_1_rvs_complex_formation
   KLMA_10545_folding [cell envelope] → r 1395 1 rvs complex [cytoplasm]

7457. r_1398_1_fwd_complex_formation
   KLMA_10545_folding [cell envelope] → r 1398 1 fwd complex [cytoplasm]

7458. r_1398_1_rvs_complex_formation
   KLMA_10545_folding [cell envelope] → r 1398 1 rvs complex [cytoplasm]

7459. r_1426_1_fwd_complex_formation
   KLMA_10545_folding [cell envelope] → r 1426 1 fwd complex [cytoplasm]

7460. r_1426_1_rvs_complex_formation
   KLMA_10545_folding [cell envelope] → r 1426 1 rvs complex [cytoplasm]

7461. r_1434_1_fwd_complex_formation
   KLMA_10545_folding [cell envelope] → r 1434 1 fwd complex [cytoplasm]

7462. r_1434_1_rvs_complex_formation
   KLMA_10545_folding [cell envelope] → r 1434 1 rvs complex [cytoplasm]

7463. r_1562_1_fwd_complex_formation
   KLMA_10545_folding [cell envelope] → r 1562 1 fwd complex [cytoplasm]

7464. r_1562_1_rvs_complex_formation
   KLMA_10545_folding [cell envelope] → r 1562 1 rvs complex [cytoplasm]

7465. KLMA_10546 Signal peptidase (KLMA_10546_co_translation_TC_sec_SPC_complex)
   H2O [cytoplasm] + KLMA 10546 translocate 3 [cytoplasm] → KLMA_10546 [endoplasmic reticulum] + KLMA_10546_sp [endoplasmic reticulum]

7466. KLMA_10546_export sp to cytosol (KLMA_10546_export_sp_to_c)
   KLMA_10546_sp [endoplasmic reticulum] → KLMA 10546 sp [cytoplasm]

7467. KLMA_10546_M9_Survaliancecplx formation of misfoled protein_Yos9p_Hrd1p_Hrd3p (KLMA_10546_ERADL_sec_Sbh1p_Sss1p_Ssh1p_Cdc48p_Ubx2p_Ufd1p_Npl4p_complex)
   8 Ubiquitin for Transfer [cytoplasm] + KLMA_10546_M9_misf_G5 [endoplasmic reticulum] → 8 Ubiquitin [cytoplasm] + KLMA 10546 M9 misf G6 [cytoplasm]

7468. KLMA 10546 M9 ERAD sec Dsk2p Rad23p Png1p Uba1p complex (KLMA_10546_ERAD7A_sec_Dsk2p_Rad23p_Png1p_Uba1p_complex)
   KLMA 10546 M9 misf G6 [cytoplasm] → 4 N-acetyl-alpha-D-glucosamine 1-phosphate [cytoplasm] + 14 D-mannose [endoplasmic reticulum] + KLMA 10546 misfolding [cytoplasm]

7469. KLMA 10546 M8 GNG G4 mature LDSV Arf1p Sec3p Sec5p Sec6p Sec8p Sec10p Sec15p Exo70p Exo84p Sec4p Chc1p Clc1p (KLMA_10546_LDSV_sec_Arf1p_Sec3p_Sec5p_Sec6p_Sec8p_Sec10p_Sec15p_Exo70p_Exo84p_Sec4p_Chc1p_Clc1p_complex)
   H2O [cytoplasm] + GTP [cytoplasm] + KLMA 10546 M8 GNG G4 mature[Golgi] [Golgi] → H+ [cytoplasm] + phosphate [cytoplasm] + GDP [cytoplasm] + KLMA_10546_folding [cell envelope]

7470. r_1321_2_fwd_complex_formation
   KLMA_10546_folding [cell envelope] → r 1321 2 fwd complex [cytoplasm]

7471. r_1321_2_rvs_complex_formation
   KLMA_10546_folding [cell envelope] → r 1321 2 rvs complex [cytoplasm]

7472. r_1323_2_fwd_complex_formation
   KLMA_10546_folding [cell envelope] → r 1323 2 fwd complex [cytoplasm]

7473. r_1323_2_rvs_complex_formation
   KLMA_10546_folding [cell envelope] → r 1323 2 rvs complex [cytoplasm]

7474. r_1324_2_fwd_complex_formation
   KLMA_10546_folding [cell envelope] → r 1324 2 fwd complex [cytoplasm]

7475. r_1324_2_rvs_complex_formation
   KLMA_10546_folding [cell envelope] → r 1324 2 rvs complex [cytoplasm]

7476. r_1326_2_fwd_complex_formation
   KLMA_10546_folding [cell envelope] → r 1326 2 fwd complex [cytoplasm]

7477. r_1326_2_rvs_complex_formation
   KLMA_10546_folding [cell envelope] → r 1326 2 rvs complex [cytoplasm]

7478. r_1331_2_fwd_complex_formation
   KLMA_10546_folding [cell envelope] → r 1331 2 fwd complex [cytoplasm]

7479. r_1331_2_rvs_complex_formation
   KLMA_10546_folding [cell envelope] → r 1331 2 rvs complex [cytoplasm]

7480. r_1334_2_fwd_complex_formation
   KLMA_10546_folding [cell envelope] → r 1334 2 fwd complex [cytoplasm]

7481. r_1334_2_rvs_complex_formation
   KLMA_10546_folding [cell envelope] → r 1334 2 rvs complex [cytoplasm]

7482. r_1335_2_fwd_complex_formation
   KLMA_10546_folding [cell envelope] → r 1335 2 fwd complex [cytoplasm]

7483. r_1335_2_rvs_complex_formation
   KLMA_10546_folding [cell envelope] → r 1335 2 rvs complex [cytoplasm]

7484. r_1336_2_fwd_complex_formation
   KLMA_10546_folding [cell envelope] → r 1336 2 fwd complex [cytoplasm]

7485. r_1336_2_rvs_complex_formation
   KLMA_10546_folding [cell envelope] → r 1336 2 rvs complex [cytoplasm]

7486. r_1337_2_fwd_complex_formation
   KLMA_10546_folding [cell envelope] → r 1337 2 fwd complex [cytoplasm]

7487. r_1337_2_rvs_complex_formation
   KLMA_10546_folding [cell envelope] → r 1337 2 rvs complex [cytoplasm]

7488. r_1338_2_fwd_complex_formation
   KLMA_10546_folding [cell envelope] → r 1338 2 fwd complex [cytoplasm]

7489. r_1338_2_rvs_complex_formation
   KLMA_10546_folding [cell envelope] → r 1338 2 rvs complex [cytoplasm]

7490. r_1339_2_fwd_complex_formation
   KLMA_10546_folding [cell envelope] → r 1339 2 fwd complex [cytoplasm]

7491. r_1339_2_rvs_complex_formation
   KLMA_10546_folding [cell envelope] → r 1339 2 rvs complex [cytoplasm]

7492. r_1343_2_fwd_complex_formation
   KLMA_10546_folding [cell envelope] → r 1343 2 fwd complex [cytoplasm]

7493. r_1343_2_rvs_complex_formation
   KLMA_10546_folding [cell envelope] → r 1343 2 rvs complex [cytoplasm]

7494. r_1344_2_fwd_complex_formation
   KLMA_10546_folding [cell envelope] → r 1344 2 fwd complex [cytoplasm]

7495. r_1344_2_rvs_complex_formation
   KLMA_10546_folding [cell envelope] → r 1344 2 rvs complex [cytoplasm]

7496. r_1350_2_fwd_complex_formation
   KLMA_10546_folding [cell envelope] → r 1350 2 fwd complex [cytoplasm]

7497. r_1350_2_rvs_complex_formation
   KLMA_10546_folding [cell envelope] → r 1350 2 rvs complex [cytoplasm]

7498. r_1355_2_fwd_complex_formation
   KLMA_10546_folding [cell envelope] → r 1355 2 fwd complex [cytoplasm]

7499. r_1355_2_rvs_complex_formation
   KLMA_10546_folding [cell envelope] → r 1355 2 rvs complex [cytoplasm]

7500. r_1380_2_fwd_complex_formation
   KLMA_10546_folding [cell envelope] → r 1380 2 fwd complex [cytoplasm]

7501. r_1380_2_rvs_complex_formation
   KLMA_10546_folding [cell envelope] → r 1380 2 rvs complex [cytoplasm]

7502. r_1381_2_fwd_complex_formation
   KLMA_10546_folding [cell envelope] → r 1381 2 fwd complex [cytoplasm]

7503. r_1381_2_rvs_complex_formation
   KLMA_10546_folding [cell envelope] → r 1381 2 rvs complex [cytoplasm]

7504. r_1382_3_fwd_complex_formation
   KLMA_10546_folding [cell envelope] → r 1382 3 fwd complex [cytoplasm]

7505. r_1382_3_rvs_complex_formation
   KLMA_10546_folding [cell envelope] → r 1382 3 rvs complex [cytoplasm]

7506. r_1390_2_fwd_complex_formation
   KLMA_10546_folding [cell envelope] → r 1390 2 fwd complex [cytoplasm]

7507. r_1390_2_rvs_complex_formation
   KLMA_10546_folding [cell envelope] → r 1390 2 rvs complex [cytoplasm]

7508. r_1392_2_fwd_complex_formation
   KLMA_10546_folding [cell envelope] → r 1392 2 fwd complex [cytoplasm]

7509. r_1392_2_rvs_complex_formation
   KLMA_10546_folding [cell envelope] → r 1392 2 rvs complex [cytoplasm]

7510. r_1395_2_fwd_complex_formation
   KLMA_10546_folding [cell envelope] → r 1395 2 fwd complex [cytoplasm]

7511. r_1395_2_rvs_complex_formation
   KLMA_10546_folding [cell envelope] → r 1395 2 rvs complex [cytoplasm]

7512. r_1398_2_fwd_complex_formation
   KLMA_10546_folding [cell envelope] → r 1398 2 fwd complex [cytoplasm]

7513. r_1398_2_rvs_complex_formation
   KLMA_10546_folding [cell envelope] → r 1398 2 rvs complex [cytoplasm]

7514. r_1426_2_fwd_complex_formation
   KLMA_10546_folding [cell envelope] → r 1426 2 fwd complex [cytoplasm]

7515. r_1426_2_rvs_complex_formation
   KLMA_10546_folding [cell envelope] → r 1426 2 rvs complex [cytoplasm]

7516. r_1434_2_fwd_complex_formation
   KLMA_10546_folding [cell envelope] → r 1434 2 fwd complex [cytoplasm]

7517. r_1434_2_rvs_complex_formation
   KLMA_10546_folding [cell envelope] → r 1434 2 rvs complex [cytoplasm]

7518. r_1562_2_fwd_complex_formation
   KLMA_10546_folding [cell envelope] → r 1562 2 fwd complex [cytoplasm]

7519. r_1562_2_rvs_complex_formation
   KLMA_10546_folding [cell envelope] → r 1562 2 rvs complex [cytoplasm]

7520. KLMA_10547 Signal peptidase (KLMA_10547_co_translation_TC_sec_SPC_complex)
   H2O [cytoplasm] + KLMA 10547 translocate 3 [cytoplasm] → KLMA_10547 [endoplasmic reticulum] + KLMA_10547_sp [endoplasmic reticulum]

7521. KLMA_10547_OG_EROG_Pmt2p_Pmt5p_Pmt1p_Pmt6p_Pmt4p_Pmt3p_complex ER O-glycosylation (KLMA_10547_OG_EROG_sec_Pmt2p_Pmt5p_Pmt1p_Pmt6p_Pmt4p_Pmt3p_complex)
   dolichyl D-mannosyl phosphate [endoplasmic reticulum] + KLMA_10547 [endoplasmic reticulum] → dolichyl phosphate[endoplasmic reticulum] + KLMA_10547_OG_M1 [endoplasmic reticulum]

7522. KLMA_10547_export sp to cytosol (KLMA_10547_export_sp_to_c)
   KLMA_10547_sp [endoplasmic reticulum] → KLMA 10547 sp [cytoplasm]

7523. KLMA_10547_OG_M1_M9_Survaliancecplx formation of misfoled protein_Yos9p_Hrd1p_Hrd3p (KLMA_10547_ERADL_sec_Sbh1p_Sss1p_Ssh1p_Cdc48p_Ubx2p_Ufd1p_Npl4p_complex)
   8 Ubiquitin for Transfer [cytoplasm] + KLMA_10547_OG_M1_M9_misf_G5 [endoplasmic reticulum] → 8 Ubiquitin [cytoplasm] + KLMA 10547 OG M1 M9 misf G6 [cytoplasm]

7524. KLMA 10547 OG M1 M9 ERAD sec Dsk2p Rad23p Png1p Uba1p complex (KLMA_10547_ERAD7A_sec_Dsk2p_Rad23p_Png1p_Uba1p_complex)
   KLMA 10547 OG M1 M9 misf G6 [cytoplasm] → 2 N-acetyl-alpha-D-glucosamine 1-phosphate [cytoplasm] + 8 D-mannose [endoplasmic reticulum] + KLMA 10547 misfolding [cytoplasm]

7525. KLMA 10547 OG M1 M8 GNG G4 GOG G2 mature LDSV Arf1p Sec3p Sec5p Sec6p Sec8p Sec10p Sec15p Exo70p Exo84p Sec4p Chc1p Clc1p (KLMA_10547_LDSV_sec_Arf1p_Sec3p_Sec5p_Sec6p_Sec8p_Sec10p_Sec15p_Exo70p_Exo84p_Sec4p_Chc1p_Clc1p_complex)
   H2O [cytoplasm] + GTP [cytoplasm] + KLMA 10547 OG M1 M8 GNG G4 GOG G2 mature[Golgi] [Golgi] → H+ [cytoplasm] + phosphate [cytoplasm] + GDP [cytoplasm] + KLMA_10547_folding [cell envelope]

7526. r_1321_3_fwd_complex_formation
   KLMA_10547_folding [cell envelope] → r 1321 3 fwd complex [cytoplasm]

7527. r_1321_3_rvs_complex_formation
   KLMA_10547_folding [cell envelope] → r 1321 3 rvs complex [cytoplasm]

7528. r_1323_3_fwd_complex_formation
   KLMA_10547_folding [cell envelope] → r 1323 3 fwd complex [cytoplasm]

7529. r_1323_3_rvs_complex_formation
   KLMA_10547_folding [cell envelope] → r 1323 3 rvs complex [cytoplasm]

7530. r_1324_3_fwd_complex_formation
   KLMA_10547_folding [cell envelope] → r 1324 3 fwd complex [cytoplasm]

7531. r_1324_3_rvs_complex_formation
   KLMA_10547_folding [cell envelope] → r 1324 3 rvs complex [cytoplasm]

7532. r_1326_3_fwd_complex_formation
   KLMA_10547_folding [cell envelope] → r 1326 3 fwd complex [cytoplasm]

7533. r_1326_3_rvs_complex_formation
   KLMA_10547_folding [cell envelope] → r 1326 3 rvs complex [cytoplasm]

7534. r_1331_3_fwd_complex_formation
   KLMA_10547_folding [cell envelope] → r 1331 3 fwd complex [cytoplasm]

7535. r_1331_3_rvs_complex_formation
   KLMA_10547_folding [cell envelope] → r 1331 3 rvs complex [cytoplasm]

7536. r_1334_3_fwd_complex_formation
   KLMA_10547_folding [cell envelope] → r 1334 3 fwd complex [cytoplasm]

7537. r_1334_3_rvs_complex_formation
   KLMA_10547_folding [cell envelope] → r 1334 3 rvs complex [cytoplasm]

7538. r_1335_3_fwd_complex_formation
   KLMA_10547_folding [cell envelope] → r 1335 3 fwd complex [cytoplasm]

7539. r_1335_3_rvs_complex_formation
   KLMA_10547_folding [cell envelope] → r 1335 3 rvs complex [cytoplasm]

7540. r_1336_3_fwd_complex_formation
   KLMA_10547_folding [cell envelope] → r 1336 3 fwd complex [cytoplasm]

7541. r_1336_3_rvs_complex_formation
   KLMA_10547_folding [cell envelope] → r 1336 3 rvs complex [cytoplasm]

7542. r_1337_3_fwd_complex_formation
   KLMA_10547_folding [cell envelope] → r 1337 3 fwd complex [cytoplasm]

7543. r_1337_3_rvs_complex_formation
   KLMA_10547_folding [cell envelope] → r 1337 3 rvs complex [cytoplasm]

7544. r_1338_3_fwd_complex_formation
   KLMA_10547_folding [cell envelope] → r 1338 3 fwd complex [cytoplasm]

7545. r_1338_3_rvs_complex_formation
   KLMA_10547_folding [cell envelope] → r 1338 3 rvs complex [cytoplasm]

7546. r_1339_3_fwd_complex_formation
   KLMA_10547_folding [cell envelope] → r 1339 3 fwd complex [cytoplasm]

7547. r_1339_3_rvs_complex_formation
   KLMA_10547_folding [cell envelope] → r 1339 3 rvs complex [cytoplasm]

7548. r_1343_3_fwd_complex_formation
   KLMA_10547_folding [cell envelope] → r 1343 3 fwd complex [cytoplasm]

7549. r_1343_3_rvs_complex_formation
   KLMA_10547_folding [cell envelope] → r 1343 3 rvs complex [cytoplasm]

7550. r_1344_3_fwd_complex_formation
   KLMA_10547_folding [cell envelope] → r 1344 3 fwd complex [cytoplasm]

7551. r_1344_3_rvs_complex_formation
   KLMA_10547_folding [cell envelope] → r 1344 3 rvs complex [cytoplasm]

7552. r_1350_3_fwd_complex_formation
   KLMA_10547_folding [cell envelope] → r 1350 3 fwd complex [cytoplasm]

7553. r_1350_3_rvs_complex_formation
   KLMA_10547_folding [cell envelope] → r 1350 3 rvs complex [cytoplasm]

7554. r_1355_3_fwd_complex_formation
   KLMA_10547_folding [cell envelope] → r 1355 3 fwd complex [cytoplasm]

7555. r_1355_3_rvs_complex_formation
   KLMA_10547_folding [cell envelope] → r 1355 3 rvs complex [cytoplasm]

7556. r_1380_3_fwd_complex_formation
   KLMA_10547_folding [cell envelope] → r 1380 3 fwd complex [cytoplasm]

7557. r_1380_3_rvs_complex_formation
   KLMA_10547_folding [cell envelope] → r 1380 3 rvs complex [cytoplasm]

7558. r_1381_3_fwd_complex_formation
   KLMA_10547_folding [cell envelope] → r 1381 3 fwd complex [cytoplasm]

7559. r_1381_3_rvs_complex_formation
   KLMA_10547_folding [cell envelope] → r 1381 3 rvs complex [cytoplasm]

7560. r_1382_4_fwd_complex_formation
   KLMA_10547_folding [cell envelope] → r 1382 4 fwd complex [cytoplasm]

7561. r_1382_4_rvs_complex_formation
   KLMA_10547_folding [cell envelope] → r 1382 4 rvs complex [cytoplasm]

7562. r_1390_3_fwd_complex_formation
   KLMA_10547_folding [cell envelope] → r 1390 3 fwd complex [cytoplasm]

7563. r_1390_3_rvs_complex_formation
   KLMA_10547_folding [cell envelope] → r 1390 3 rvs complex [cytoplasm]

7564. r_1392_3_fwd_complex_formation
   KLMA_10547_folding [cell envelope] → r 1392 3 fwd complex [cytoplasm]

7565. r_1392_3_rvs_complex_formation
   KLMA_10547_folding [cell envelope] → r 1392 3 rvs complex [cytoplasm]

7566. r_1395_3_fwd_complex_formation
   KLMA_10547_folding [cell envelope] → r 1395 3 fwd complex [cytoplasm]

7567. r_1395_3_rvs_complex_formation
   KLMA_10547_folding [cell envelope] → r 1395 3 rvs complex [cytoplasm]

7568. r_1398_3_fwd_complex_formation
   KLMA_10547_folding [cell envelope] → r 1398 3 fwd complex [cytoplasm]

7569. r_1398_3_rvs_complex_formation
   KLMA_10547_folding [cell envelope] → r 1398 3 rvs complex [cytoplasm]

7570. r_1426_3_fwd_complex_formation
   KLMA_10547_folding [cell envelope] → r 1426 3 fwd complex [cytoplasm]

7571. r_1426_3_rvs_complex_formation
   KLMA_10547_folding [cell envelope] → r 1426 3 rvs complex [cytoplasm]

7572. r_1434_3_fwd_complex_formation
   KLMA_10547_folding [cell envelope] → r 1434 3 fwd complex [cytoplasm]

7573. r_1434_3_rvs_complex_formation
   KLMA_10547_folding [cell envelope] → r 1434 3 rvs complex [cytoplasm]

7574. r_1562_3_fwd_complex_formation
   KLMA_10547_folding [cell envelope] → r 1562 3 fwd complex [cytoplasm]

7575. r_1562_3_rvs_complex_formation
   KLMA_10547_folding [cell envelope] → r 1562 3 rvs complex [cytoplasm]

7576. KLMA_10559 Signal peptidase (KLMA_10559_co_translation_TC_sec_SPC_complex)
   H2O [cytoplasm] + KLMA 10559 translocate 3 [cytoplasm] → KLMA_10559 [endoplasmic reticulum] + KLMA_10559_sp [endoplasmic reticulum]